rhizocticin A and B biosynthesis in an organism or community that the file does not name
Subsystem of metaCycRxns (SysBioChalmers/RAVEN), a genome-scale metabolic model of an organism or community that the file does not name. It holds 12 reactions.

1. Phosphoenolpyruvate 2,3-phosphonomutase (PHOSPHOENOLPYRUVATE-MUTASE-RXN), EC 5.4.2.9
   Phosphoenolpyruvate + H+ <-> 3-Phosphonopyruvate

2. 3-phosphonopyruvate carboxy-lyase (4.1.1.82-RXN), EC 4.1.1.82
   3-Phosphonopyruvate + H+ -> CO2 + Phosphonoacetaldehyde

3. 2-keto-4-hydroxy-5-phosphonopentanoate aldolase (RXN-15545)
   Phosphonoacetaldehyde + Oxaloacetate + H+ -> CO2 + 2-keto-4-hydroxy-5-phosphopentanoate
   Evidence: PMID 20142038

4. 2-keto-4-hydroxy-5-phosphonopentanoate aminotransferase (RXN-15550)
   2-keto-4-hydroxy-5-phosphopentanoate + L-Amino-Acids -> 2-Oxo-carboxylates + 2-amino-4-hydroxy-5-phosphonopentanoate
   Evidence: PMID 20142038

5. 2-amino-4-hydroxy-5-phosphonopentanoate-arginine ligase (RXN-15552)
   L-Arginine + ATP + 2-amino-4-hydroxy-5-phosphonopentanoate -> ADP + L-arginyl-4-hydroxy-5-phosphonopentanoate + H+ + Phosphate
   Evidence: PMID 19352016

6. L-arinyl-4-hydroxy-5-phosphonopantanoate-valine ligase (RXN-15553)
   ATP + L-arginyl-4-hydroxy-5-phosphonopentanoate + L-Valine -> ADP + L-valyl-L-arginyl-4-hydroxy-5-phosphonopentanoate + H+ + Phosphate
   Evidence: PMID 19352016

7. L-valy-L-arginyl-4-hydroxy-5-phosphonopentanoate dehydratase (RXN-15554)
   L-valyl-L-arginyl-4-hydroxy-5-phosphonopentanoate -> L-Val-L-Arg-APPA + H2O
   Evidence: PMID 20142038

8. 2-amino-4-hydroxy-5-phosphonopentanoate dehydratase (RXN-15551)
   2-amino-4-hydroxy-5-phosphonopentanoate -> 2-amino-5-phosphono-3-pentenoate + H2O
   Evidence: PMID 20142038

9. 2-amino-5-phosphono-3-cis-pentanoate-arginine ligase (RXN-15548)
   L-Arginine + ATP + 2-amino-5-phosphono-3-pentenoate -> ADP + Rhizocticin A + H+ + Phosphate
   Evidence: PMID 19352016

10. rhizoctricin A-valine ligase (RXN-15549)
   ATP + Rhizocticin A + L-Valine -> ADP + L-Val-L-Arg-APPA + H+ + Phosphate
   Evidence: PMID 19352016

11. 2-keto-4-hydroxy-5-phosphonopentanoate dehydratase (RXN-15546)
   2-keto-4-hydroxy-5-phosphopentanoate -> 2-keto-5-phospho-3-cis-pentenoate + H2O
   Evidence: PMID 20142038

12. 2-keto-5-phosphono-3-cis-pentanoate aminotransferase (RXN-15547)
   2-keto-5-phospho-3-cis-pentenoate + L-Amino-Acids -> 2-Oxo-carboxylates + 2-amino-5-phosphono-3-pentenoate
   Evidence: PMID 20142038